faecalibacterium_taiwanense (brovolia/bacmodel): LWP-GS
Organism: Faecalibacterium taiwanense
5 reactions and 3 genes.

- ATP + Formate + Tetrahydrofolate → Phosphate + ADP + 10-Formyltetrahydrofolate in the cytosol. Formate:tetrahydrofolate ligase (ADP-forming) (EC 6.3.4.3), encoded by scaffold1_size448814_251.
- H2O + 5-10-Methenyltetrahydrofolate ⇌ H+ + 10-Formyltetrahydrofolate in the cytosol. 5,10-Methenyltetrahydrofolate 5-hydrolase(decyclizing) (EC 3.5.4.9), encoded by scaffold3_size318724_206.
- NADP + 5-10-Methylenetetrahydrofolate ⇌ NADPH + 5-10-Methenyltetrahydrofolate in the cytosol. 5,10-methylenetetrahydrofolate:NADP+ oxidoreductase (EC 1.5.1.5), encoded by scaffold3_size318724_206.
- H+ + NADPH + 5-10-Methylenetetrahydrofolate → NADP + 5-Methyltetrahydrofolate in the cytosol. 5-methyltetrahydrofolate:NADP+ oxidoreductase (EC 1.5.1.20), encoded by scaffold6_size222276_186.
- H+ + NADH + 5-10-Methylenetetrahydrofolate → NAD + 5-Methyltetrahydrofolate in the cytosol. 5-methyltetrahydrofolate:NAD+ oxidoreductase (EC 1.5.1.20), encoded by scaffold6_size222276_186.